# Exopolysaccharide biosynthesis - Escherichia coli O81 ED1a (commensal)
KEGG pathway ecq00543
Organism: Escherichia coli O81 ED1a (commensal) (Prokaryotes > Bacteria > Enterobacteria > Escherichia)
Projected from a reference pathway through KEGG orthologs, so not all of it need apply to this organism.
Class: Metabolism > Glycan biosynthesis and metabolism

Genes:
* wcaJ (ECED1_2393): putative UDP-sugar lipid carrier transferase [K03606; EC 2.7.8.31]
* wcaI (ECED1_2396): putative glycosyl transferase [K03208]
* wcaF (ECED1_2400): putative glycose-acyl transferase [K03818; EC 2.3.1.-]
* wcaE (ECED1_2401): putative glycosyl transferase [K13683; EC 2.4.-.-]
* wcaC (ECED1_2403): putative glycosyl transferase [K13684; EC 2.4.-.-]
* wcaB (ECED1_2404): putative acyl transferase [K03819; EC 2.3.1.-]
* wcaA (ECED1_2405): putative glycosyl transferase [K25875]
* wcaL (ECED1_2390): putative glycosyl transferase [K16703; EC 2.4.-.-]
* wcaK (ECED1_2391): putative pyruvyl transferase [K16710]
* rfe (ECED1_4469): UDP-GlcNAc:undecaprenylphosphate GlcNAc-1-phosphate transferase [K02851; EC 2.7.8.33, 2.7.8.35]
* rffM (ECED1_4480): UDP-N-acetyl-D-mannosaminuronic acid transferase [K02852; EC 2.4.1.180]
* rffT (ECED1_4478): TDP-Fuc4NAc:lipidIIFuc4NAc transferase [K12582; EC 2.4.1.325]
* cysE (ECED1_4293): serine acetyltransferase [K00640; EC 2.3.1.30]
